Aminoacyl-tRNA biosynthesis - Rickettsia rickettsii Arizona
KEGG pathway rra00970
Organism: Rickettsia rickettsii Arizona (Prokaryotes > Bacteria > Alphaproteobacteria > Rickettsia)
Derived from the reference map by orthology, which does not show that the pathway is active here.
Class: Genetic Information Processing > Translation

[Reactions]
* L-Tyrosine => L-Tyrosyl-tRNA(Tyr). ATP + L-Tyrosine + tRNA(Tyr) <=> AMP + Diphosphate + L-Tyrosyl-tRNA(Tyr) (R02918, EC 6.1.1.1). Catalysed by tyrosyl-tRNA synthetase: RPO_04605.
* L-Alanine => L-Alanyl-tRNA. ATP + L-Alanine + tRNA(Ala) <=> AMP + Diphosphate + L-Alanyl-tRNA (R03038, EC 6.1.1.7). Catalysed by alanyl-tRNA synthetase: alaS (RPO_07310).
* L-Arginine => L-Arginyl-tRNA(Arg). ATP + L-Arginine + tRNA(Arg) <=> AMP + Diphosphate + L-Arginyl-tRNA(Arg) (R03646, EC 6.1.1.19). Catalysed by arginyl-tRNA synthetase: argS (RPO_00560).
* L-Asparaginyl-tRNA(Asn) => L-Aspartyl-tRNA(Asn). L-Asparaginyl-tRNA(Asn) + L-Glutamate + Orthophosphate + ADP <=> L-Aspartyl-tRNA(Asn) + L-Glutamine + ATP + H2O (R04212, EC 6.3.5.6). Catalysed by aspartyl-tRNA(Asn)/glutamyl-tRNA(Gln) amidotransferase subunit A: gatA (RPO_01100); aspartyl-tRNA(Asn)/glutamyl-tRNA(Gln) amidotransferase subunit B: gatB (RPO_01095); aspartyl-tRNA(Asn)/glutamyl-tRNA(Gln) amidotransferase subunit C: gatC (RPO_01105).
* L-Cysteine => L-Cysteinyl-tRNA(Cys). ATP + L-Cysteine + tRNA(Cys) <=> AMP + Diphosphate + L-Cysteinyl-tRNA(Cys) (R03650, EC 6.1.1.16). Catalysed by cysteinyl-tRNA synthetase: cysS (RPO_00660).
* Glutaminyl-tRNA => L-Glutamyl-tRNA(Gln). Glutaminyl-tRNA + L-Glutamate + Orthophosphate + ADP <=> L-Glutamyl-tRNA(Gln) + L-Glutamine + ATP + H2O (R03905, EC 6.3.5.7). Catalysed by aspartyl-tRNA(Asn)/glutamyl-tRNA(Gln) amidotransferase subunit A: gatA; aspartyl-tRNA(Asn)/glutamyl-tRNA(Gln) amidotransferase subunit B: gatB; aspartyl-tRNA(Asn)/glutamyl-tRNA(Gln) amidotransferase subunit C: gatC.
* Glycine => Glycyl-tRNA(Gly). ATP + Glycine + tRNA(Gly) <=> AMP + Diphosphate + Glycyl-tRNA(Gly) (R03654, EC 6.1.1.14). Catalysed by glycyl-tRNA synthetase alpha chain: glyQ (RPO_07265); glycyl-tRNA synthetase beta chain: glyS (RPO_07260).
* L-Histidine => L-Histidyl-tRNA(His). ATP + L-Histidine + tRNA(His) <=> AMP + Diphosphate + L-Histidyl-tRNA(His) (R03655, EC 6.1.1.21). Catalysed by histidyl-tRNA synthetase: hisS (RPO_02330).
* L-Isoleucine => L-Isoleucyl-tRNA(Ile). ATP + L-Isoleucine + tRNA(Ile) <=> AMP + Diphosphate + L-Isoleucyl-tRNA(Ile) (R03656, EC 6.1.1.5). Catalysed by isoleucyl-tRNA synthetase: ileS (RPO_05310).
* L-Leucine => L-Leucyl-tRNA. ATP + L-Leucine + tRNA(Leu) <=> AMP + Diphosphate + L-Leucyl-tRNA (R03657, EC 6.1.1.4). Catalysed by leucyl-tRNA synthetase: leuS (RPO_03300).
* L-Lysine => L-Lysyl-tRNA. ATP + L-Lysine + tRNA(Lys) <=> AMP + Diphosphate + L-Lysyl-tRNA (R03658, EC 6.1.1.6). Catalysed by lysyl-tRNA synthetase, class I: lysK (RPO_02850).
* L-Methionine => L-Methionyl-tRNA. ATP + L-Methionine + tRNA(Met) <=> AMP + Diphosphate + L-Methionyl-tRNA (R03659, EC 6.1.1.10). Catalysed by methionyl-tRNA synthetase: RPO_05860.
* L-Methionyl-tRNA + 10-Formyltetrahydrofolate <=> Tetrahydrofolate + N-Formylmethionyl-tRNA (R03940, EC 2.1.2.9). Catalysed by methionyl-tRNA formyltransferase: fmt (RPO_01580).
* L-Phenylalanine => L-Phenylalanyl-tRNA(Phe). ATP + L-Phenylalanine + tRNA(Phe) <=> AMP + Diphosphate + L-Phenylalanyl-tRNA(Phe) (R03660, EC 6.1.1.20). Catalysed by phenylalanyl-tRNA synthetase alpha chain: pheS (RPO_03270); phenylalanyl-tRNA synthetase beta chain: pheT (RPO_03275).
* L-Proline => L-Prolyl-tRNA(Pro). ATP + L-Proline + tRNA(Pro) <=> AMP + Diphosphate + L-Prolyl-tRNA(Pro) (R03661, EC 6.1.1.15). Catalysed by prolyl-tRNA synthetase: RPO_02990.
* L-Serine => L-Seryl-tRNA(Ser). ATP + L-Serine + tRNA(Ser) <=> AMP + Diphosphate + L-Seryl-tRNA(Ser) (R03662, EC 6.1.1.11). Catalysed by seryl-tRNA synthetase: RPO_06710.
* L-Threonine => L-Threonyl-tRNA(Thr). ATP + L-Threonine + tRNA(Thr) <=> AMP + Diphosphate + L-Threonyl-tRNA(Thr) (R03663, EC 6.1.1.3). Catalysed by threonyl-tRNA synthetase: thrS (RPO_01670).
* L-Tryptophan => L-Tryptophanyl-tRNA(Trp). ATP + L-Tryptophan + tRNA(Trp) <=> AMP + Diphosphate + L-Tryptophanyl-tRNA(Trp) (R03664, EC 6.1.1.2). Catalysed by tryptophanyl-tRNA synthetase: RPO_03995.
* L-Valine => L-Valyl-tRNA(Val). ATP + L-Valine + tRNA(Val) <=> AMP + Diphosphate + L-Valyl-tRNA(Val) (R03665, EC 6.1.1.9). Catalysed by valyl-tRNA synthetase: valS (RPO_05895).
* L-Aspartate => L-Aspartyl-tRNA(Asp). tRNA(Asp) + L-Aspartate + ATP <=> L-Aspartyl-tRNA(Asp) + Diphosphate + AMP (R05577, EC 6.1.1.12). Catalysed by aspartyl-tRNA synthetase: aspS (RPO_01065).
* L-Glutamate => L-Glutamyl-tRNA(Glu). tRNA(Glu) + L-Glutamate + ATP <=> L-Glutamyl-tRNA(Glu) + Diphosphate + AMP (R05578, EC 6.1.1.17). Catalysed by glutamyl-tRNA synthetase: RPO_02525, gltX (RPO_05370).
* L-Serine => L-Seryl-tRNA(Sec). ATP + L-Serine + tRNA(Sec) <=> AMP + Diphosphate + L-Seryl-tRNA(Sec) (R08218, EC 6.1.1.11). Catalysed by seryl-tRNA synthetase: RPO_06710.

[Other genes on the map]
* RPO_t07614: tRNA-Ala [K14218]
* RPO_t07622: tRNA-Ala [K14218]
* RPO_t07608: tRNA-Arg [K14219]
* RPO_t07620: tRNA-Arg [K14219]
* RPO_t07644: tRNA-Arg [K14219]
* RPO_t07596: tRNA-Asn [K14220]
* RPO_t07604: tRNA-Asp [K14221]
* RPO_t07598: tRNA-Cys [K14222]
* RPO_t07610: tRNA-Gln [K14223]
* RPO_t07612: tRNA-Gln [K14223]
* RPO_t07584: tRNA-Glu [K14224]
* RPO_t07626: tRNA-Gly [K14225]
* RPO_t07630: tRNA-Gly [K14225]
* RPO_t07636: tRNA-His [K14226]
* RPO_t07602: tRNA-Ile [K14227]
* RPO_t07624: tRNA-Leu [K14228]
* RPO_t07634: tRNA-Leu [K14228]
* RPO_t07646: tRNA-Leu [K14228]
* RPO_t07600: tRNA-Lys [K14229]
* RPO_t07588: tRNA-Met [K14230]
* RPO_t07594: tRNA-Met [K14230]
* RPO_t07640: tRNA-Met [K14230]
* RPO_t07582: tRNA-Phe [K14231]
* RPO_t07642: tRNA-Pro [K14232]
* RPO_t07606: tRNA-Ser [K14233]
* RPO_t07618: tRNA-Ser [K14233]
* RPO_t07638: tRNA-Ser [K14233]
* RPO_t07586: tRNA-Thr [K14234]
* RPO_t07592: tRNA-Thr [K14234]
* RPO_t07648: tRNA-Thr [K14234]
* RPO_t07590: tRNA-Trp [K14235]
* RPO_t07632: tRNA-Tyr [K14236]
* RPO_t07616: tRNA-Val [K14237]
* RPO_t07628: tRNA-Val [K14237]
